Path2Models BMID000000141741: Novobiocin biosynthesis
Organism: Salmonella enterica subsp. enterica serovar Typhi str. CT18
2 reactions and 5 genes.
The model assigns no subsystems; reactions are grouped by the KEGG pathway of their KEGG reaction, so a group may be only a fragment of its pathway. Arrows are two-way because the pipeline did not curate directions.

1. L-tyrosine:2-oxoglutarate aminotransferase, EC 2.6.1.1, 2.6.1.5, 2.6.1.57, 2.6.1.9
   2-oxoglutarate + L-tyrosine zwitterion <-> 3-(4-hydroxyphenyl)pyruvate + L-glutamate  (intracellular)
   Genes: STY1000 or STY2282 or STY4444

2. Prephenate:NAD+ oxidoreductase(decarboxylating), EC 1.3.1.12, 1.3.1.43, 1.3.1.52
   prephenate + NAD(+) <-> NADH(2-) + CO(2) + 3-(4-hydroxyphenyl)pyruvate  (intracellular)
   Genes: STY2856 or MetaCyc_GH9O_3372_MONOMER